Triacylglycerol Degradation TG(22:0/20:1(11Z)/18:3(6Z,9Z,12Z)) (SMP0014008, PW014872)

Organism: Arabidopsis thaliana
Category: Metabolite Pathway / Metabolic

Summary:
In higher plants, the primary seed storage reserve is triacylglycerol rather than carbohydrates. Thus, triacylglycerol degradation is an important pathway from which plants obtain energy for growth. First, triacylglycerol lipase, an enzyme localized to the oil body (storage vacuole) membrane, catalyzes the conversion of a triglyceride into a 1,2-diglyceride. Second, the predicted enzyme diglyceride lipase (coloured orange in the image) is theorized to catalyze the conversion of a 1,2-diglyceride iinto a 2-acylglycerol. Third, a 2-acylglycerol is spontaneously converted into a 1-monoglyceride. Fourth, acylhydrolase catalyzes the conversion of a 1-monoglyceride into glycerol. Fifth, glycerol kinase catalyzes the conversion of glycerol into glycerol 3-phosphate. Sixth, glycerol-3-phosphate dehydrogenase (coloured dark green in the image), localized to the mitochondrial inner membrane, catalyzes the conversion of glycerol 3-phosphate into glycerone phosphate.

Proteins:
glycerol kinase (NHO1, Q9M8L4); acylhydrolase (DSEL, O49523); glycerol 3-phosphate transporter (?, Z0Z000); glycerol-3-phosphate dehydrogenase (SDP6, Q9SS48); diglyceride lipase (?, Z0Z000); triacylglycerol lipase (SDP1, Q9LZA6)

Metabolites:
11Z-Eicosenoic acid; Adenosine diphosphate; Adenosine triphosphate; Behenic acid; DG(22:0/20:1(11Z)/0:0); Gamma-Linolenic acid; Glycerol; Glycerol 3-phosphate; Glycerone phosphate; Hydrogen Ion; MG(0:0/20:1(11Z)/0:0); MG(20:1(11Z)/0:0/0:0); TG(22:0/20:1(11Z)/18:3(6Z,9Z,12Z)); Water; an electron-transfer quinone; electron-transfer quinol

Reactions and transport:
1. TG(22:0/20:1(11Z)/18:3(6Z,9Z,12Z)) + Water => DG(22:0/20:1(11Z)/0:0) + Gamma-Linolenic acid + Hydrogen Ion; enzyme: triacylglycerol lipase (SDP1); EC 3.1.1.3
2. DG(22:0/20:1(11Z)/0:0) + Water => Hydrogen Ion + Behenic acid + MG(0:0/20:1(11Z)/0:0); enzyme: diglyceride lipase (?); EC 3.1.1.34/3.1.1.79
3. MG(0:0/20:1(11Z)/0:0) => MG(20:1(11Z)/0:0/0:0); spontaneous
4. Water + MG(20:1(11Z)/0:0/0:0) => Glycerol + Hydrogen Ion + 11Z-Eicosenoic acid; enzyme: acylhydrolase (DSEL); EC 3.1.1.23
5. Glycerol + Adenosine triphosphate <=> Adenosine diphosphate + Hydrogen Ion + Glycerol 3-phosphate; enzyme: glycerol kinase (NHO1); EC 2.7.1.30
6. Transport: Glycerol 3-phosphate [Cytosol] => Glycerol 3-phosphate [Mitochondrial Inner Membrane]; transporter: glycerol 3-phosphate transporter (?)
7. Glycerol 3-phosphate + an electron-transfer quinone => Glycerone phosphate + electron-transfer quinol; enzyme: glycerol-3-phosphate dehydrogenase (SDP6); EC 1.1.5.3

Linked pathways:
diacylglycerol and triacylglycerol biosynthesis via TG(22:0/20:1(11Z)/18:3(6Z,9Z,12Z))

References:
PMID 22303259, PMID 21477884, PMID 14756771, PMID 12586344, PMID 11130712, PMID 27862469, PMID 11130713